One subsystem of E. coli pyk5h (JBEI/jqmm), a genome-scale metabolic model of Escherichia coli str. K-12 substr. MG1655: 8 reactions and 11 genes.

- 3 Phospho D glycerate + NAD+ -> 3 Phosphohydroxypyruvate + H + Nicotinamide adenine dinucleotide reduced in the cytosol. Phosphoglycerate dehydrogenase (EC 1.1.1.95), encoded by serA [b2913].
- 3 Phosphohydroxypyruvate + L Glutamate -> 2 Oxoglutarate + O Phospho L serine in the cytosol. Phosphoserine transaminase (EC 2.6.1.52), encoded by serC [b0907].
- H2O + O Phospho L serine -> Phosphate + L Serine in the cytosol. Phosphoserine phosphatase (L-serine) (EC 3.1.3.3), encoded by serB [b4388].
- L Serine + 5 6 7 8 Tetrahydrofolate -> Glycine + H2O + 5 10 Methylenetetrahydrofolate in the cytosol. GHMT2, encoded by glyA [b2551].
- L Serine -> Ammonium + Pyruvate in the cytosol. L-serine deaminase (EC 4.3.1.15, 4.3.1.17, 4.3.1.19), encoded by sdaA [b1814] or sdaB [b2797] or tnaA [b3708] or (tdcG [b3111] and tdcG [b3112]).
- D Serine -> Ammonium + Pyruvate in the cytosol. D-serine deaminase (EC 4.3.1.18), encoded by dsdA [b2366].
- NAD+ + L Threonine -> L 2 Amino 3 oxobutanoate + H + Nicotinamide adenine dinucleotide reduced in the cytosol. L-threonine dehydrogenase (EC 1.1.1.103), encoded by tdh [b3616].
- L 2 Amino 3 oxobutanoate + CoA -> Acetyl CoA + Glycine in the cytosol. GLYATi, encoded by kbl [b3617].

Genes: glyA, kbl, serA, serC, serB, dsdA, sdaA, sdaB, tnaA, tdcG, tdh

Subsystem: Glycine and Serine Metabolism